. (ModelSEED/MicrobiomeNotebooks): Phenylalanine, tyrosine and tryptophan biosynthesis
Organism: Alistipes shahii WAL 8301
18 reactions and 11 genes.
The model file names no subsystems; reactions are grouped by the subsystem or pathway that their identifiers have in BiGG, VMH, KEGG or MetaCyc, so a group may be only a fragment of its pathway.

1. ATP:shikimate 3-phosphotransferase (rxn01739_c0), EC 2.7.1.71
   ATP + Shikimate -> ADP + H+ + 3-phosphoshikimate  (cytosol)
   Genes: PBKEAC_13800

2. Phosphoenolpyruvate:3-phosphoshikimate 5-O-(1-carboxyvinyl)-transferase (rxn02476_c0), EC 2.5.1.19
   Phosphoenolpyruvate + 3-phosphoshikimate <-> Phosphate + 5-O--1-Carboxyvinyl-3-phosphoshikimate  (cytosol)
   Genes: PBKEAC_12200

3. 5-O-(1-Carboxyvinyl)-3-phosphoshikimate phosphate-lyase (chorismate-forming) (rxn01255_c0), EC 4.2.3.5
   5-O--1-Carboxyvinyl-3-phosphoshikimate -> Phosphate + Chorismate  (cytosol)
   Genes: PBKEAC_12195

4. Chorismate pyruvatemutase (rxn01256_c0), EC 5.4.99.5
   Chorismate -> Prephenate  (cytosol)
   Genes: PBKEAC_09005 or PBKEAC_09000

5. Prephenate:NAD+ oxidoreductase(decarboxylating) (rxn01268_c0), EC 1.3.1.12
   NAD + Prephenate -> NADH + CO2 + p-hydroxyphenylpyruvate  (cytosol)
   Genes: PBKEAC_12070 or PBKEAC_12070 or PBKEAC_12200

6. Prephenate:NADP+ oxidoreductase(decarboxylating) (rxn01269_c0), EC 1.3.1.13
   NADP + Prephenate -> NADPH + CO2 + p-hydroxyphenylpyruvate  (cytosol)
   Genes: PBKEAC_12070 or PBKEAC_12070

7. prephenate hydro-lyase (decarboxylating; phenylpyruvate-forming) (rxn01000_c0), EC 4.2.1.51, 4.2.1.91
   H+ + Prephenate -> H2O + CO2 + Phenylpyruvate  (cytosol)
   Genes: PBKEAC_09005 or PBKEAC_09000

8. L-arogenate:2-oxoglutarate aminotransferase (rxn01270_c0), EC 2.6.1.57, 2.6.1.78
   Oxaloacetate + Pretyrosine <-> L-Aspartate + Prephenate  (cytosol)
   Genes: PBKEAC_14995

9. chorismate pyruvate-lyase (amino-accepting; anthranilate-forming) (rxn00726_c0), EC 4.1.3.27
   NH3 + Chorismate -> Anthranilate + H2O + Pyruvate + H+  (cytosol)

10. N-(5-Phospho-D-ribosyl)anthranilate:pyrophosphate phosphoribosyl-transferase (rxn00791_c0), EC 2.4.2.18
   Anthranilate + PRPP -> PPi + H+ + N-5-phosphoribosyl-anthranilate  (cytosol)

11. N-(5-Phospho-beta-D-ribosyl)anthranilate ketol-isomerase (rxn02508_c0), EC 5.3.1.24
   N-5-phosphoribosyl-anthranilate -> 1-(2-carboxyphenylamino)-1-deoxyribulose 5-phosphate  (cytosol)

12. 1-(2-Carboxyphenylamino)-1-deoxy-D-ribulose-5-phosphate carboxy-lyase(cyclizing) (rxn02507_c0), EC 4.1.1.48
   H+ + 1-(2-carboxyphenylamino)-1-deoxyribulose 5-phosphate -> H2O + CO2 + Indoleglycerol phosphate  (cytosol)

13. (1S,2R)-1-C-(indol-3-yl)glycerol 3-phosphate D-glyceraldehyde-3-phosphate-lyase (rxn01682_c0), EC 4.1.2.8, 4.2.1.20
   Indoleglycerol phosphate -> Glyceraldehyde3-phosphate + indol  (cytosol)

14. L-serine hydro-lyase (adding indole; L-tryptophan-forming) (rxn00474_c0), EC 4.2.1.122, 4.2.1.20
   L-Serine + indol -> H2O + L-Tryptophan  (cytosol)

15. Shikimate:NADP+ 3-oxidoreductase (rxn01740_c0), EC 1.1.1.25, 1.1.1.282
   NADP + Shikimate <-> NADPH + H+ + 3-Dehydroshikimate  (cytosol)
   Genes: PBKEAC_15235 or PBKEAC_15235

16. Phosphoenolpyruvate:D-erythrose-4-phosphate C-(1-carboxyvinyl)transferase (phosphate hydrolysing, 2-carboxy-2-oxoethyl-forming) (rxn01332_c0), EC 2.5.1.54, 4.1.2.15
   H2O + Phosphoenolpyruvate + D-Erythrose4-phosphate -> Phosphate + DAHP  (cytosol)
   Genes: PBKEAC_09000

17. 2-Dehydro-3-deoxy-D-arabino-heptonate 7-phosphate phosphate-lyase (cyclyzing) (rxn02212_c0), EC 4.2.3.4
   DAHP -> Phosphate + 5-Dehydroquinate  (cytosol)
   Genes: PBKEAC_02525 or PBKEAC_03760

18. 3-Dehydroquinate hydro-lyase (rxn02213_c0), EC 4.2.1.10
   5-Dehydroquinate -> H2O + 3-Dehydroshikimate  (cytosol)
   Genes: PBKEAC_12530

Genes: PBKEAC_13800, PBKEAC_12070, PBKEAC_12200, PBKEAC_02525, PBKEAC_03760, PBKEAC_09005, PBKEAC_09000, PBKEAC_15235, PBKEAC_12195, PBKEAC_14995, PBKEAC_12530